SRR9220673.asm1 (Gibbons-Lab/2021_microbiome_course_data): Transport, Outer Membrane
Organism: an organism or community that the file does not name
14 reactions.
The model file names no subsystems; reactions are grouped by the subsystem or pathway that their identifiers have in BiGG, VMH, KEGG or MetaCyc, so a group may be only a fragment of its pathway.

1. 3-methylbutanoic acid transport via diffusion (extracellular to periplasm)
   3-Methylbutanoic acid [extracellular space] <=> 3-Methylbutanoic acid [periplasm]
   MetaNetX MNXR94918

2. Beta Alaninamide transport via diffusion  extracellular to periplasm
   Beta Alaninamide [extracellular space] <=> Beta Alaninamide [periplasm]

3. Benzyl alcohol transport via diffusion (extraorganism to periplasm)
   Benzyl alcohol [periplasm] <=> Benzyl alcohol [extracellular space]
   MetaNetX MNXR96361

4. L Carnosine transport via diffusion  extracellular to periplasm
   L-Carnosine [extracellular space] <=> L-Carnosine [periplasm]

5. Co transport via diffusion (extracellular to periplasm)
   Carbon monoxide [extracellular space] <=> Carbon monoxide [periplasm]
   Genes: none (spontaneous)
   MetaNetX MNXR96863

6. Ferric-dicitrate transport via ton system (extracellular)
   Fe(III)dicitrate [extracellular space] + H+ [periplasm] => Fe(III)dicitrate [periplasm] + H+ [cytosol]
   MetaNetX MNXR99509

7. Fe-enterobactin transport via ton system (extracellular)
   Fe-enterobactin [extracellular space] + H+ [periplasm] => Fe-enterobactin [periplasm] + H+ [cytosol]
   MetaNetX MNXR99549

8. Maltohexaose transport via diffusion (extracellular to periplasm) irreversible
   Maltohexaose [extracellular space] => Maltohexaose [periplasm]
   MetaNetX MNXR101354

9. MaltoseMaltotriose transport via diffusion (extracellular to periplasm) irreversible
   Maltose [extracellular space] => Maltose [periplasm]
   Rhea 33171, 33172; MetaNetX MNXR101364

10. Nitrogen exchange, diffusion (extra-organism to periplasm)
   Nitrogen [extracellular space] <=> Nitrogen [periplasm]
   MetaNetX MNXR101799

11. Propanol transport via diffusion (extracellular to periplasm)
   1-Propanol [extracellular space] <=> 1-Propanol [periplasm]
   MetaNetX MNXR103125

12. R 3 Hydroxy acid transport diffusion C40  extracellular to periplasm
   (R)-3-Hydroxybutanoate [periplasm] <=> (R)-3-Hydroxybutanoate [extracellular space]

13. Salmochelin S4 Fe III transport via ton system extracellular
   H+ [periplasm] + Salmochelin-S4-Fe-III [extracellular space] => H+ [cytosol] + Salmochelin-S4-Fe-III [periplasm]
   MetaNetX MNXR104258

14. Trinitrotoluene transport via diffusion  extracellular to periplasm  irreversible
   2 4 6 Trinitrotoluene [extracellular space] => 2 4 6 Trinitrotoluene [periplasm]